blankName (saracardoso/Metabolic_Models): Transport reactions (part 16 of 21)
Organism: Homo sapiens
4034 reactions and 586 genes.

- H+ [extracellular] + Valyl-Leucyl-Phenylalanine [extracellular] => H+ [cytosol] + Valyl-Leucyl-Phenylalanine [cytosol]. Transport of ValLeuPhe, Extracellular, encoded by SLC15A1 or SLC15A2. Closed in the default model.
- H+ [extracellular] + Valyl-Lysyl-Tyrosine [extracellular] => H+ [cytosol] + Valyl-Lysyl-Tyrosine [cytosol]. Transport of ValLystyr, Extracellular, encoded by SLC15A1 or SLC15A2. Closed in the default model.
- H+ [extracellular] + Valyl-Phenylalanyl-Arginine [extracellular] => H+ [cytosol] + Valyl-Phenylalanyl-Arginine [cytosol]. Transport of ValPheArg, Extracellular, encoded by SLC15A1 or SLC15A2. Closed in the default model.
- H+ [extracellular] + Valyl-Prolyl-Tryptophan [extracellular] => H+ [cytosol] + Valyl-Prolyl-Tryptophan [cytosol]. Transport of ValProTrp, Extracellular, encoded by SLC15A1 or SLC15A2. Closed in the default model.
- H+ [extracellular] + Valyl-Seryl-Arginine [extracellular] => H+ [cytosol] + Valyl-Seryl-Arginine [cytosol]. Transport of ValSerArg, Extracellular, encoded by SLC15A1 or SLC15A2. Closed in the default model.
- H+ [extracellular] + Valyl-Tryptophanyl-Phenylalanine [extracellular] => H+ [cytosol] + Valyl-Tryptophanyl-Phenylalanine [cytosol]. Transport of ValTrpPhe, Extracellular, encoded by SLC15A1 or SLC15A2. Closed in the default model.
- H+ [extracellular] + Valyl-Tryptophanyl-Valine [extracellular] => H+ [cytosol] + Valyl-Tryptophanyl-Valine [cytosol]. Transport of ValTrpVal, Extracellular, encoded by SLC15A1 or SLC15A2. Closed in the default model.
- H+ [extracellular] + Valyl-Valine [extracellular] => H+ [cytosol] + Valyl-Valine [cytosol]. Transport of ValVal, Extracellular, encoded by SLC15A1 or SLC15A2. Closed in the default model.
- H+ [extracellular] + Tryptophanyl-Glycyl-Aspartate [extracellular] => H+ [cytosol] + Tryptophanyl-Glycyl-Aspartate [cytosol]. Transport of TrpGlyAsp, Extracellular, encoded by SLC15A1 or SLC15A2. Closed in the default model.
- 1-Gamma-Linolenoyl-Cholesterol, Cholesterol-Ester (18:3, Delta 6, 9, 12) [extracellular] => 1-Gamma-Linolenoyl-Cholesterol, Cholesterol-Ester (18:3, Delta 6, 9, 12) [cytosol]. Transport of 1-Gamma-Linolenoyl-Cholesterol, Cholesterol-Ester (18:3, Delta 6, 9, 12), no gene assigned. Closed in the default model.
- 1-Gamma-Linolenoyl-Cholesterol, Cholesterol-Ester (18:3, Delta 6, 9, 12) [cytosol] => 1-Gamma-Linolenoyl-Cholesterol, Cholesterol-Ester (18:3, Delta 6, 9, 12) [lysosome]. Intracellular Transport of 1-Gamma-Linolenoyl-Cholesterol, Cholesterol-Ester (18:3, Delta 6, 9, 12), no gene assigned. Closed in the default model.
- 1-Linoleoyl-Cholesterol, Cholesterol-Ester (18:2, Delta 9, 12) [extracellular] => 1-Linoleoyl-Cholesterol, Cholesterol-Ester (18:2, Delta 9, 12) [cytosol]. Transport of 1-Gamma-Linolenoyl-Cholesterol, Cholesterol-Ester (18:2, Delta 9, 12), no gene assigned. Closed in the default model.
- 1-Linoleoyl-Cholesterol, Cholesterol-Ester (18:2, Delta 9, 12) [cytosol] => 1-Linoleoyl-Cholesterol, Cholesterol-Ester (18:2, Delta 9, 12) [lysosome]. Intracellular Transport of 1-Linoleoyl-Cholesterol, Cholesterol-Ester (18:2, Delta 9, 12), no gene assigned. Closed in the default model.
- 1-Vaccenoyl-Cholesterol, Cholesterol-Ester (18:1, Delta 11) [extracellular] => 1-Vaccenoyl-Cholesterol, Cholesterol-Ester (18:1, Delta 11) [cytosol]. Transport of 1-Vaccenoyl-Cholesterol, Cholesterol-Ester (18:1, Delta 11), no gene assigned. Closed in the default model.
- 1-Vaccenoyl-Cholesterol, Cholesterol-Ester (18:1, Delta 11) [cytosol] => 1-Vaccenoyl-Cholesterol, Cholesterol-Ester (18:1, Delta 11) [lysosome]. Intracellular Transport of 1-Vaccenoyl-Cholesterol, Cholesterol-Ester (18:1, Delta 11), no gene assigned. Closed in the default model.
- 1-Timnodnoyl-Cholesterol, Cholesterol-Ester (20:5, Delta 5,8,11,14,17) [extracellular] => 1-Timnodnoyl-Cholesterol, Cholesterol-Ester (20:5, Delta 5,8,11,14,17) [cytosol]. Transport of 1-Timnodnoyl-Cholesterol, Cholesterol-Ester (20:5, Delta 5, 8, 11, 14, 17), no gene assigned. Closed in the default model.
- 1-Timnodnoyl-Cholesterol, Cholesterol-Ester (20:5, Delta 5,8,11,14,17) [cytosol] => 1-Timnodnoyl-Cholesterol, Cholesterol-Ester (20:5, Delta 5,8,11,14,17) [lysosome]. Intracellular Transport of 1-Timnodnoyl-Cholesterol, Cholesterol-Ester (20:5, Delta 5, 8, 11, 14, 17), no gene assigned. Closed in the default model.
- Cholesteryl Arachidonate, Cholesterol-Ester (20:4, Delta 5,8,11,14) [extracellular] => Cholesteryl Arachidonate, Cholesterol-Ester (20:4, Delta 5,8,11,14) [cytosol]. Transport of Cholesteryl Arachidonate, Cholesterol-Ester (20:4, Delta 5, 8, 11, 14), no gene assigned. Closed in the default model.
- Cholesteryl Arachidonate, Cholesterol-Ester (20:4, Delta 5,8,11,14) [cytosol] => Cholesteryl Arachidonate, Cholesterol-Ester (20:4, Delta 5,8,11,14) [lysosome]. Intracellular Transport of Cholesteryl Arachidonate, Cholesterol-Ester (20:4, Delta 5, 8, 11, 14), no gene assigned. Closed in the default model.
- Cholesteryl Docosahexanoate, Cholesterol-Ester (22:6, Delta 4,7,10,13,16,19) [extracellular] => Cholesteryl Docosahexanoate, Cholesterol-Ester (22:6, Delta 4,7,10,13,16,19) [cytosol]. Transport of Cholesteryl Docosahexanoate, Cholesterol-Ester (22:6, Delta 4, 7, 10, 13, 16, 19), no gene assigned. Closed in the default model.
- Cholesteryl Docosahexanoate, Cholesterol-Ester (22:6, Delta 4,7,10,13,16,19) [cytosol] => Cholesteryl Docosahexanoate, Cholesterol-Ester (22:6, Delta 4,7,10,13,16,19) [lysosome]. Intracellular Transport of Cholesteryl Docosahexanoate, Cholesterol-Ester (22:6, Delta 4, 7, 10, 13, 16, 19), no gene assigned. Closed in the default model.
- 3-Hydroxy Butyryl Carnitine [extracellular] <=> 3-Hydroxy Butyryl Carnitine [cytosol]. Transport of 3-Hydroxy Butyryl Carnitine, no gene assigned.
- 3-Hydroxydodecanoylcarnitine [extracellular] <=> 3-Hydroxydodecanoylcarnitine [cytosol]. Transport of 3-Hydroxydodecanoylcarnitine, no gene assigned.
- 3-Hydroxydecanoylcarnitine [extracellular] <=> 3-Hydroxydecanoylcarnitine [cytosol]. Transport of 3-Hydroxydecanoylcarnitine, no gene assigned.
- 3-Hydroxyhexadecenoylcarnitine [extracellular] <=> 3-Hydroxyhexadecenoylcarnitine [cytosol]. Transport of 3-Hydroxyhexadecenoylcarnitine, no gene assigned.
- 3-Hydroxyhexadecanoylcarnitine [extracellular] <=> 3-Hydroxyhexadecanoylcarnitine [cytosol]. Transport of 3-Hydroxyhexadecanoylcarnitine, no gene assigned.
- 3-Hydroxy-Isovaleryl Carnitine [extracellular] <=> 3-Hydroxy-Isovaleryl Carnitine [cytosol]. Transport of 3-Hydroxy-Isovaleryl Carnitine, no gene assigned.
- 3-Hydroxyoctadecadienoylcarnitine [extracellular] <=> 3-Hydroxyoctadecadienoylcarnitine [cytosol]. Transport of 3-Hydroxyoctadecadienoylcarnitine, no gene assigned.
- 3-Hydroxyoctadecanoyl Carnitine [extracellular] <=> 3-Hydroxyoctadecanoyl Carnitine [cytosol]. Transport of 3-Hydroxyoctadecanoyl Carnitine, no gene assigned.
- 3-Hydroxy-Octadecenoyl Carnitine [extracellular] => 3-Hydroxy-Octadecenoyl Carnitine [cytosol]. Transport of 3-Hydroxy-Octadecenoyl Carnitine, no gene assigned. Closed in the default model.
- 3-Hydroxy-Tetradecanoyl Carnitine [extracellular] <=> 3-Hydroxy-Tetradecanoyl Carnitine [cytosol]. Transport of 3-Hydroxy-Tetradecanoyl Carnitine, no gene assigned.
- 3-Hydroxy Tetradecenoyl-7-Carnitine [extracellular] <=> 3-Hydroxy Tetradecenoyl-7-Carnitine [cytosol]. Transport of 3-Hydroxy Tetradecenoyl-7-Carnitine, no gene assigned.
- 3-Hydroxy Trans7,10-Hexadecadienoyl Carnitine [extracellular] <=> 3-Hydroxy Trans7,10-Hexadecadienoyl Carnitine [cytosol]. Transport of 3-Hydroxy Trans7, 10-Hexadecadienoyl Carnitine, no gene assigned.
- 3-Hydroxy Trans5,8Tetradecadienoyl Carnitine [extracellular] <=> 3-Hydroxy Trans5,8Tetradecadienoyl Carnitine [cytosol]. Transport of 3-Hydroxy Trans5, 8Tetradecadienoyl Carnitine, no gene assigned.
- Decenoyl Carnitine [extracellular] => Decenoyl Carnitine [cytosol]. Transport of Decenoyl Carnitine, no gene assigned. Closed in the default model.
- Decanoyl Carnitine [extracellular] <=> Decanoyl Carnitine [cytosol]. Transport of Decanoyl Carnitine, no gene assigned.
- Sebacoyl Carnitine [extracellular] <=> Sebacoyl Carnitine [cytosol]. Transport of Sebacoyl Carnitine, no gene assigned.
- Dodecanedioyl Carnitine [extracellular] <=> Dodecanedioyl Carnitine [cytosol]. Transport of Dodecanedioyl Carnitine, no gene assigned.
- Hexadecanedioic Acid Mono-L-Carnitine Ester [extracellular] <=> Hexadecanedioic Acid Mono-L-Carnitine Ester [cytosol]. Transport of Hexadecanedioic Acid Mono-L-Carnitine Ester, no gene assigned.
- Malonyl Carnitine [extracellular] => Malonyl Carnitine [cytosol]. Transport of Malonyl Carnitine, no gene assigned. Closed in the default model.
- Succinyl Carnitine [extracellular] <=> Succinyl Carnitine [cytosol]. Transport of Succinyl Carnitine, no gene assigned.
- Tiglyl Carnitine [extracellular] <=> Tiglyl Carnitine [cytosol]. Transport of Tiglyl Carnitine, no gene assigned.
- Glutaryl Carnitine [extracellular] <=> Glutaryl Carnitine [cytosol]. Transport of Glutaryl Carnitine, no gene assigned.
- Adipoyl Carnitine [extracellular] <=> Adipoyl Carnitine [cytosol]. Transport of Adipoyl Carnitine, no gene assigned.
- Octenoyl Carnitine [extracellular] => Octenoyl Carnitine [cytosol]. Transport of Octenoyl Carnitine, no gene assigned. Closed in the default model.
- L-octanoylcarnitine [extracellular] <=> L-octanoylcarnitine [cytosol]. Transport of Octanoyl Carnitine, no gene assigned.
- Suberyl Carnitine [extracellular] <=> Suberyl Carnitine [cytosol]. Transport of Suberyl Carnitine, no gene assigned.
- Lauroyl Carnitine [extracellular] => Lauroyl Carnitine [cytosol]. Transport of Lauroyl Carnitine, no gene assigned. Closed in the default model.
- Dodecenoyl Carnitine [extracellular] => Dodecenoyl Carnitine [cytosol]. Transport of Dodecenoyl Carnitine, no gene assigned. Closed in the default model.
- Decadienoyl Carnitine [extracellular] => Decadienoyl Carnitine [cytosol]. Transport of Decadienoyl Carnitine, no gene assigned. Closed in the default model.
- Isovaleryl Carnitine [extracellular] <=> Isovaleryl Carnitine [cytosol]. Transport of Isovaleryl Carnitine, no gene assigned.
- Tetradecadienoyl Carnitine [extracellular] => Tetradecadienoyl Carnitine [cytosol]. Transport of Tetradecadienoyl Carnitine, no gene assigned. Closed in the default model.
- Tetradecenoyl Carnitine [extracellular] => Tetradecenoyl Carnitine [cytosol]. Transport of Tetradecenoyl Carnitine, no gene assigned. Closed in the default model.
- hippurate [mitochondria] <=> hippurate [cytosol]. Intracellular Transport for Benzoyl-Glycine, no gene assigned.
- hippurate [cytosol] <=> hippurate [extracellular]. Transport of Hippurate (Benzoylglycine), Extracellular, no gene assigned.
- phenylacetylglycine [mitochondria] => phenylacetylglycine [cytosol]. Transport of Phenylacetylglycine, Mitochondrial, no gene assigned. Closed in the default model.
- phenylacetylglycine [cytosol] => phenylacetylglycine [extracellular]. Transport of phenylacetylglycine, no gene assigned. PMID 19072164. Closed in the default model.
- Hexanoate (N-C6:0) [mitochondria] => Hexanoate (N-C6:0) [cytosol]. Transport of Hexanoate (N-C6:0), Mitochondrial, no gene assigned. Closed in the default model.
- Hexanoate (N-C6:0) [cytosol] => Hexanoate (N-C6:0) [extracellular]. Transport of Hexanoate (N-C6:0), Extracellular, no gene assigned. Closed in the default model.
- Hexanoate (N-C6:0) [peroxisome] => Hexanoate (N-C6:0) [cytosol]. Transport of Hexanoate (N-C6:0), Peroxisome, no gene assigned. Closed in the default model.
- phenylacetaldehyde [cytosol] => phenylacetaldehyde [mitochondria]. Intracellular Transport of Pacald, no gene assigned. Closed in the default model.
- L-Homocystine [cytosol] <=> L-Homocystine [extracellular]. Transport of Homocystine, no gene assigned.
- 3 3-methoxytyramine [cytosol] + 2 ATP [cytosol] + 2 H2O [cytosol] => 2 ADP [cytosol] + 2 H+ [cytosol] + 2 Pi [cytosol] + 3 3-methoxytyramine [extracellular]. 3-Methoxytyramine Secretion via Secretory Vesicle (ATP Driven), no gene assigned. PMID 21749716.
- homocysteine [extracellular] <=> homocysteine [cytosol]. Homocysteine Transport, Extracellular, no gene assigned. PMID 21749716.
- H+ [extracellular] => H+ [cytosol]. Proton Diffusion, no gene assigned. PMID 21749716. Closed in the default model.
- thiamin-P [extracellular] => thiamin-P [cytosol]. Thiamine Monophosphate Transport (Passive - Red Blood Cell), no gene assigned. PMID 21749716. Closed in the default model.
- core 4 [Golgi apparatus] => core 4 [extracellular]. Core4 (Mucin O-Glycan) Export, no gene assigned. PMID 25901891. Closed in the default model.
- core 5 [Golgi apparatus] => core 5 [extracellular]. Core5 (Mucin O-Glycan) Export, no gene assigned. PMID 25901891. Closed in the default model.
- core 7 [Golgi apparatus] => core 7 [extracellular]. Core7 (Mucin O-Glycan) Export, no gene assigned. PMID 25901891. Closed in the default model.
- core 8 [Golgi apparatus] => core 8 [extracellular]. Core8 (Mucin O-Glycan) Export, no gene assigned. PMID 25901891. Closed in the default model.
- disialyl-T antigen [Golgi apparatus] => disialyl-T antigen [extracellular]. Dst_Antigen (Mucin O-Glycan) Export, no gene assigned. PMID 25901891.
- de-Fuc form of PA6 (wo peptide linkage) [extracellular] => de-Fuc form of PA6 (wo peptide linkage) [cytosol]. De-Fuc Form of Pa6 (W/O Peptide Linkage) Transport, Lysosome to Extracellular, no gene assigned. PMID 25901891. Closed in the default model.
- sialyl-Tn antigen [Golgi apparatus] => sialyl-Tn antigen [extracellular]. Stn_Antigen (Mucin O-Glycan) Export, no gene assigned. PMID 25901891.
- F1alpha [extracellular] <=> F1alpha [lysosome]. Transport of F1Alpha, Lysosomal (EC 6.2.1.2), no gene assigned.
- F1alpha [extracellular] => F1alpha [Golgi apparatus]. Transport of F1Alpha, Golgi Apparatus, no gene assigned. Closed in the default model.
- F1alpha [Golgi apparatus] => F1alpha [lysosome]. MAR08259, no gene assigned. Closed in the default model.
- glcnac-alpha-1,4-core 1 [Golgi apparatus] => glcnac-alpha-1,4-core 1 [cytosol]. Transport of gncore  1, Golgi Apparatus, no gene assigned. Closed in the default model.
- glcnac-alpha-1,4-core 1 [cytosol] => glcnac-alpha-1,4-core 1 [extracellular]. Extracellular Transport of gncore  1, no gene assigned. Closed in the default model.
- 4-hydroxyphenyllactate [cytosol] + H+ [cytosol] => H+ [mitochondria] + 4-hydroxyphenyllactate [mitochondria]. Transport of 3-(4-Hydroxyphenyl)Lactate, Mitochondrial, no gene assigned. Closed in the default model.
- 3-hydroxyisobutyrate [mitochondria] => 3-hydroxyisobutyrate [cytosol]. Transport of 3-Hydroxy-Isobutyrate, Mitochondrial, no gene assigned.
- 3-hydroxyisobutyrate [cytosol] <=> 3-hydroxyisobutyrate [extracellular]. Transport of 3-Hydroxy-2-Methylpropanoate, Diffusion (EC 3.1.1.4), no gene assigned.
- hydracrylate [cytosol] <=> hydracrylate [mitochondria]. Transport of 3-Hydroxypropionate, Mitochondrial, no gene assigned.
- N-acetyl-L-glutamate [cytosol] => N-acetyl-L-glutamate [mitochondria]. Transport of N-Acetyl-L-Glutamate, Mitochondrial (EC 6.2.1.2), no gene assigned. Closed in the default model.
- homoserine [mitochondria] => homoserine [cytosol]. Transport of L-Homoserine, Mitochondrial, no gene assigned. Closed in the default model.
- PGP-CL pool [mitochondria] => PGP-CL pool [cytosol]. Transport of Phosphatidyl Glycerol Phosphate, Mitochondrial (EC 6.2.1.2), no gene assigned. Closed in the default model.
- O-methylhippurate [cytosol] => O-methylhippurate [extracellular]. Transport of O-Methylhippurate, Extracellular, no gene assigned. PMID 4436409. Closed in the default model.
- prostaglandin E2 [mitochondria] => prostaglandin E2 [cytosol]. Transport of Prostaglandin E2, Mitochondrial, no gene assigned. Closed in the default model.
- lathosterol [cytosol] <=> lathosterol [endoplasmic reticulum]. Transport of 5Alpha-Cholest-7-En-3Beta-Ol, Endoplasmatic Reticulum, no gene assigned.
- PG-CL pool [mitochondria] => PG-CL pool [cytosol]. Transport of Phosphatidylglycerol, Endoplasmatic Reticulum, no gene assigned. Closed in the default model.
- PG-CL pool [extracellular] <=> PG-CL pool [cytosol]. Phosphatidylglycerol Transport (EC 3.1.3.18), no gene assigned. PMID 2164460, 6290284.
- ATP [cytosol] + H2O [cytosol] + PG-CL pool [cytosol] => ADP [cytosol] + H+ [cytosol] + Pi [cytosol] + PG-CL pool [extracellular]. Phosphatidylglycerol Transport by ABCa3, encoded by ABCA3. Closed in the default model.
- glycogenin G4G4 [cytosol] => glycogenin G4G4 [extracellular]. Transport of Phosphorylase-Limit Dextrin, no gene assigned. Closed in the default model.
- 3alpha,7alpha-dihydroxy-5beta-cholestanate [cytosol] + ATP [cytosol] + H2O [cytosol] => ADP [cytosol] + H+ [cytosol] + Pi [cytosol] + 3alpha,7alpha-dihydroxy-5beta-cholestanate [extracellular]. Transport of 3Alpha, 7Alpha-Dihydroxy-5Beta-Cholestanate, Active Transport, encoded by ABCB11 or ABCC3 or ABCC11. PMID 19498215. Closed in the default model.
- 3alpha,7alpha-dihydroxy-5beta-cholestanate [cytosol] + Na+ [cytosol] <=> Na+ [extracellular] + 3alpha,7alpha-dihydroxy-5beta-cholestanate [extracellular]. Transport of 3Alpha, 7Alpha-Dihydroxy-5Beta-Cholestanate, Sodium Symport, encoded by SLC10A1. PMID 19498215.
- 3alpha,7alpha,12alpha-trihydroxy-5beta-cholestanate [cytosol] + ATP [cytosol] + H2O [cytosol] => ADP [cytosol] + H+ [cytosol] + Pi [cytosol] + 3alpha,7alpha,12alpha-trihydroxy-5beta-cholestanate [extracellular]. Transport of 3Alpha, 7Alpha, 12Alpha-Trihydroxy-5Beta-Cholestanoate, Active Transport, encoded by ABCB11 or ABCC3 or ABCC11. PMID 19498215. Closed in the default model.
- 3alpha,7alpha,12alpha-trihydroxy-5beta-cholestanate [cytosol] + Na+ [cytosol] <=> Na+ [extracellular] + 3alpha,7alpha,12alpha-trihydroxy-5beta-cholestanate [extracellular]. Transport of 3Alpha, 7Alpha, 12Alpha-Trihydroxy-5Beta-Cholestanoate, Sodium Symport, encoded by SLC10A1. PMID 19498215.
- 5beta-cholestane-3alpha,7alpha,26-triol [cytosol] + ATP [cytosol] + H2O [cytosol] => ADP [cytosol] + H+ [cytosol] + Pi [cytosol] + 5beta-cholestane-3alpha,7alpha,26-triol [extracellular]. Transport of 5Beta-Cholestane-3Alpha, 7Alpha, 26-Triol, Active Transport, encoded by ABCB11 or ABCC3 or ABCC11. PMID 19498215. Closed in the default model.
- 5beta-cholestane-3alpha,7alpha,26-triol [cytosol] + Na+ [cytosol] => Na+ [extracellular] + 5beta-cholestane-3alpha,7alpha,26-triol [extracellular]. Transport of 5Beta-Cholestane-3Alpha, 7Alpha, 26-Triol, Sodium Symport, encoded by SLC10A1. PMID 19498215. Closed in the default model.
- ATP [cytosol] + H2O [cytosol] + 7-Ketolithocholate [cytosol] => ADP [cytosol] + H+ [cytosol] + Pi [cytosol] + 7-Ketolithocholate [extracellular]. Transport of 7-Ketolithocholate, Active Transport, encoded by ABCB11 or ABCC3 or ABCC11. PMID 19498215. Closed in the default model.
- Na+ [cytosol] + 7-Ketolithocholate [cytosol] <=> Na+ [extracellular] + 7-Ketolithocholate [extracellular]. Transport of 7-Ketolithocholate, Sodium Symport, encoded by SLC10A1. PMID 19498215.
- H+ [extracellular] + Glycylleucine [extracellular] => H+ [cytosol] + Glycylleucine [cytosol]. Transport of Glycylleucine by the Apical Pept1 Amino Acid Transporters, encoded by SLC15A1. PMID 7858848, 14965252, 14977407, 10330047. Closed in the default model.
- H2O + Glycylleucine => glycine + leucine in the cytosol. Hydrolysis of Glycylleucine, encoded by DPEP1 or CNDP2. PMID 4074331, 964683. Closed in the default model.
- H+ [extracellular] + phenylpyruvate [extracellular] <=> H+ [cytosol] + phenylpyruvate [cytosol]. Transport of Phenylpyruvate via Proton Symport, encoded by SLC16A7 or SLC16A3 or SLC16A1. PMID 4418160.
- H+ [mitochondria] + phenylpyruvate [mitochondria] <=> H+ [cytosol] + phenylpyruvate [cytosol]. Transport of Phenylpyruvate via Proton Symport, Mitochondrial, encoded by MPC1 and MPC2. PMID 22883228, 25748677.
- vanillylmandelate [cytosol] => vanillylmandelate [extracellular]. Transport 3-Methoxy-4-Hydroxymandelate, Extracellular, no gene assigned. PMID 15317907.
- glyoxalate [cytosol] => glyoxalate [extracellular]. Transport of Glyoxylate, Extracellular, no gene assigned. PMID 17055076, 23966945.
- 2-methylbutyrylglycine [mitochondria] => 2-methylbutyrylglycine [cytosol]. 2-Methylbutyrylglycine Transport, Mitochondrial, no gene assigned. Closed in the default model.
- 3-methylcrotonoylglycine [mitochondria] => 3-methylcrotonoylglycine [cytosol]. 3-Methyl-Crotonyl-Glycine Transport, Mitochondrial, no gene assigned. Closed in the default model.
- isovalerylglycine [mitochondria] => isovalerylglycine [cytosol]. Isovalerylglycine Transport, Mitochondrial, no gene assigned.
- N-Acetyl-Tyrosine [mitochondria] => N-Acetyl-Tyrosine [cytosol]. Transport of N-Acetyl-Tyrosine into Cytosol, no gene assigned. PMID 7705801, 2507878, 11005799. Closed in the default model.
- N-Acetyl-Tyrosine [cytosol] => N-Acetyl-Tyrosine [extracellular]. Secretion of N-Acetyl-Tyrosine, no gene assigned. PMID 7705801, 2507878, 11005799. Closed in the default model.
- Succinylacetone [cytosol] => Succinylacetone [extracellular]. Transport of Succinylacetone, no gene assigned.
- N-Acetylvanilalanine [mitochondria] => N-Acetylvanilalanine [cytosol]. Transport of Acetyl-Vanilalanine, no gene assigned. Closed in the default model.
- N-Acetylvanilalanine [cytosol] => N-Acetylvanilalanine [extracellular]. Secretion of Acetyl-Vanilalanine, no gene assigned. Closed in the default model.
- Vanil-Lactate [cytosol] => Vanil-Lactate [extracellular]. Secretion of Vanil-Lactate, no gene assigned. Closed in the default model.
- 2-Hydroxy-3-Methyl-Valerate [cytosol] <=> 2-Hydroxy-3-Methyl-Valerate [extracellular]. Transport of 2-Hydroxy-3-Methyl-Valerate, no gene assigned.
- 2-Hydroxy-Isovalerate [cytosol] <=> 2-Hydroxy-Isovalerate [extracellular]. Transport of 2-Hydroxy-Isovalerate, no gene assigned.
- 2-Methyl-3-Hydroxy-Butyrate [mitochondria] => 2-Methyl-3-Hydroxy-Butyrate [cytosol]. Transport of 2-Methyl-3-Hydroxy-Butyrate, Mitochondrial, no gene assigned. Closed in the default model.
- 2-Methyl-3-Hydroxy-Butyrate [cytosol] => 2-Methyl-3-Hydroxy-Butyrate [extracellular]. Transport of 2-Methyl-3-Hydroxy-Butyrate, Extracellular, no gene assigned. Closed in the default model.
- 2-Methyl-3-Oxo-Valerate [mitochondria] => 2-Methyl-3-Oxo-Valerate [cytosol]. Transport of 2-Methyl-3-Oxo-Valerate, Mitochondrial, no gene assigned.
- 2-Methyl-3-Hydroxy-Valerate [cytosol] => 2-Methyl-3-Hydroxy-Valerate [extracellular]. Transport of 2-Methyl-3-Hydroxy-Valerate, no gene assigned.
- 3-Hydroxy-3-Methyl-Glutarate [cytosol] => 3-Hydroxy-3-Methyl-Glutarate [extracellular]. Transport of 3-Hydroxy-3-Methyl-Glutarate, no gene assigned.
- 3-Methyl-Glutaconate [mitochondria] => 3-Methyl-Glutaconate [cytosol]. Transport of 3-Methyl-Glutaconate, Mitochondrial, no gene assigned. Closed in the default model.
- 3-Methyl-Glutaconate [cytosol] => 3-Methyl-Glutaconate [extracellular]. Transport of 3-Methyl-Glutaconate, Extracellular, no gene assigned. Closed in the default model.
- 3-Methyl-Glutarate [cytosol] => 3-Methyl-Glutarate [extracellular]. Transport of 3-Methyl-Glutarate, no gene assigned. Closed in the default model.
- Propionyl-Glycine [mitochondria] => Propionyl-Glycine [cytosol]. Transport of Propionyl-Glycine, Mitochondrial, no gene assigned. Closed in the default model.
- Propionyl-Glycine [cytosol] => Propionyl-Glycine [extracellular]. Transport of Propionyl-Glycine, Extracellular, no gene assigned. Closed in the default model.
- Mevalonate-Lactone [cytosol] => Mevalonate-Lactone [extracellular]. Transport of Mevalonate-Lactone, no gene assigned. PMID 11522061. Closed in the default model.
- Tiglyl Glycine [mitochondria] => Tiglyl Glycine [cytosol]. Transport of Tiglylglycine, Mitochondrial, no gene assigned. Closed in the default model.
- Tiglyl Glycine [cytosol] => Tiglyl Glycine [extracellular]. Transport of Tiglylglycine, Extracellular, no gene assigned. Closed in the default model.
- 3-Hydroxy-Glutarate [mitochondria] => 3-Hydroxy-Glutarate [cytosol]. Transport of 3-Hydroxy-Glutarate, Mitochondrial, no gene assigned. PMID 16573641, 18348873, 16111821.
- 3-Hydroxy-Glutarate [cytosol] => 3-Hydroxy-Glutarate [extracellular]. Transport of 3-Hydroxy-Glutarate, Extracellular, no gene assigned. PMID 16573641, 18348873, 16111821. Closed in the default model.
- Glutaconate [mitochondria] => Glutaconate [cytosol]. Transport of Glutaconate, Mitochondrial, no gene assigned. PMID 15922108. Closed in the default model.
- Glutaconate [cytosol] => Glutaconate [extracellular]. Transport of Glutaconate, Extracellular, no gene assigned. PMID 15922108. Closed in the default model.
- 3-Hydroxyisovaleric Acid [mitochondria] => 3-Hydroxyisovaleric Acid [cytosol]. Transport of 3-Hydroxy-Isovalerate, Mitochondrial, no gene assigned. PMID 4684367, 7116632. Closed in the default model.
- 3-Hydroxyisovaleric Acid [cytosol] => 3-Hydroxyisovaleric Acid [extracellular]. Transport of 3-Hydroxy-Isovalerate, Extracellular, no gene assigned. PMID 4684367, 7116632. Closed in the default model.
- 3-Hydroxy-Adipate [peroxisome] => 3-Hydroxy-Adipate [cytosol]. Transport of 3-Hydroxy-Adipate, Peroxisomal, no gene assigned. PMID 2739576. Closed in the default model.
- 3-Hydroxy-Adipate [cytosol] => 3-Hydroxy-Adipate [extracellular]. Transport of 3-Hydroxy-Adipate, Extracellular, no gene assigned. PMID 2739576. Closed in the default model.
- 3-Hydroxy-Sebacic Acid [peroxisome] => 3-Hydroxy-Sebacic Acid [cytosol]. Transportof 3-Hydroxy-Sebacic Acid, Peroxisomal, no gene assigned. PMID 8295400, 14708889, 1444166. Closed in the default model.
- 3-Hydroxy-Sebacic Acid [cytosol] => 3-Hydroxy-Sebacic Acid [extracellular]. Transport of 3-Hydroxy-Sebacic Acid, Extracellular (EC 2.3.1.1), no gene assigned. PMID 8295400, 14708889, 1444166. Closed in the default model.
- 3-Hydoxy-Suberic Acid [peroxisome] => 3-Hydoxy-Suberic Acid [cytosol]. Transport of 3-Hydoxy-Suberic Acid, Peroxisomal, no gene assigned. PMID 2001377. Closed in the default model.
- 3-Hydoxy-Suberic Acid [cytosol] => 3-Hydoxy-Suberic Acid [extracellular]. Transport of 3-Hydoxy-Suberic Acid, Extracellular, no gene assigned. PMID 2001377. Closed in the default model.
- 5-Hydroxyhexanoic Acid [cytosol] => 5-Hydroxyhexanoic Acid [extracellular]. Transport of 5-Hydroxy-Hexanoate, Extracellular (EC 2.6.1.2), no gene assigned. PMID 8371066. Closed in the default model.
- 7-Hydroxy-Octanoate [cytosol] => 7-Hydroxy-Octanoate [extracellular]. Transport of 7-Hydroxy-Octanoate, Extracellular, no gene assigned. PMID 8799296, 2094705. Closed in the default model.
- Ethylmalonic Acid [cytosol] => Ethylmalonic Acid [extracellular]. Transport of Ethylmalonic Acid, no gene assigned. PMID 500826, 8283379, 22133302, 8725270. Closed in the default model.
- Hexanoyl-Glycine [cytosol] => Hexanoyl-Glycine [extracellular]. Transport of Hexanoyl-Glycine, no gene assigned. PMID 500826, 8283379, 22133302, 8725270. Closed in the default model.
- Methyl-Succinate [cytosol] => Methyl-Succinate [extracellular]. Transport of Methyl-Succinate, no gene assigned. PMID 8799296, 2094705. Closed in the default model.
- Suberyl-Glycine [cytosol] => Suberyl-Glycine [extracellular]. Transport of Suberyl-Glycine, no gene assigned. PMID 2775902, 947635. Closed in the default model.
- 4-Hydroxy-Butyrate [mitochondria] => 4-Hydroxy-Butyrate [cytosol]. Transport of 4-Hydroxy-Butyrate, Mitochondrial, no gene assigned. PMID 9553943, 3126356.
- 4-Hydroxy-Butyrate [cytosol] => 4-Hydroxy-Butyrate [extracellular]. Transport of 4-Hydroxy-Butyrate, Extracellular, no gene assigned. PMID 9553943, 3126356.
- 1-alkyl-2-lysoglycerol-3-phosphocholine [cytosol] + ATP [cytosol] + H2O [cytosol] => 1-alkyl-2-lysoglycerol-3-phosphocholine [extracellular] + ADP [cytosol] + H+ [cytosol] + Pi [cytosol]. 1-Alkyl 2-Acylglycerol 3-Phosphocholine Transport (EC 3.6.3.44, 3.6.3.1), encoded by ABCB4 or ATP8B1 or ATP8B2 or ABCA1 or ATP10A. PMID 9070263, 11355874, 25947375. Closed in the default model.
- 2-acetyl-1-alkyl-sn-glycero-3-phosphocholine [cytosol] + ATP [cytosol] + H2O [cytosol] => 2-acetyl-1-alkyl-sn-glycero-3-phosphocholine [extracellular] + ADP [cytosol] + H+ [cytosol] + Pi [cytosol]. Transport of 1-Alkyl 2-Acteylglycerol 3-Phosphocholine (EC 3.6.3.44, 3.6.3.1), encoded by ABCB4 or ATP8B1 or ATP8B2 or ABCA1 or ATP10A. PMID 9070263, 11355874, 25947375. Closed in the default model.
- SM pool [cytosol] => SM pool [extracellular]. Transport of Sphingomyeline, no gene assigned.
- ATP [cytosol] + digalactosylceramidesulfate [cytosol] + H2O [cytosol] => ADP [cytosol] + digalactosylceramidesulfate [extracellular] + H+ [cytosol] + Pi [cytosol]. Extracellular Transport of Digalactosylceramidesulfate, Active Transport (EC 3.6.3.44), encoded by ABCB1 or ABCC1. Closed in the default model.
- ATP [cytosol] + H2O [cytosol] + SM pool [cytosol] => ADP [cytosol] + H+ [cytosol] + Pi [cytosol] + SM pool [extracellular]. Extracellular Transport of Sphingomyeline, Active Transport (EC 3.6.3.44), encoded by ABCB1 or ABCC1. Closed in the default model.
- 2-Hydroxy-Glutarate [cytosol] => 2-Hydroxy-Glutarate [extracellular]. Transport of 2-Hydroxy-Glutarate, Extracellular, no gene assigned. PMID 16573641. Closed in the default model.
- Glutarate [cytosol] => Glutarate [extracellular]. Transport of Glutarate, Extracellular, no gene assigned. Closed in the default model.
- 7Z,10Z-Hexadecadienoic Acid [mitochondria] + H+ [inner mitochondria] => H+ [mitochondria] + 7Z,10Z-Hexadecadienoic Acid [cytosol]. Transport of 7Z, 10Z-Hexadecadienoic Acid into Cytosol, encoded by UCP1. PMID 20388489, 18628202, 11446442, 10428973. Closed in the default model.
- ATP [cytosol] + H2O [cytosol] + 7Z,10Z-Hexadecadienoic Acid [cytosol] => ADP [cytosol] + H+ [cytosol] + Pi [cytosol] + 7Z,10Z-Hexadecadienoic Acid [extracellular]. Transport of 7Z, 10Z-Hexadecadienoic Acid into Extracellular Space, no gene assigned. PMID 24653705, 9831619, 5555776, 23104810. Closed in the default model.
- (Z,Z,Z)-7,10,13-Hexadecatrienoic Acid [mitochondria] + H+ [inner mitochondria] => H+ [mitochondria] + (Z,Z,Z)-7,10,13-Hexadecatrienoic Acid [cytosol]. Transport of 7, 10, 13-Hexadecatrienoic Acid into Cytosol, encoded by UCP1. PMID 20388489, 18628202, 11446442, 10428973. Closed in the default model.
- ATP [cytosol] + H2O [cytosol] + (Z,Z,Z)-7,10,13-Hexadecatrienoic Acid [cytosol] => ADP [cytosol] + H+ [cytosol] + Pi [cytosol] + (Z,Z,Z)-7,10,13-Hexadecatrienoic Acid [extracellular]. Transport of 7, 10, 13-Hexadecatrienoic Acid into Extracellular Space, no gene assigned. PMID 24653705, 9831619, 5555776, 23104810. Closed in the default model.
- Trans-Delta-2-Heptadecanoic Acid [mitochondria] + H+ [inner mitochondria] => H+ [mitochondria] + Trans-Delta-2-Heptadecanoic Acid [cytosol]. Transport of Trans-Delta-2-Heptadecanoic Acid, Mitochondrial, encoded by UCP1. PMID 20388489, 18628202, 11446442, 10428973. Closed in the default model.
- ATP [cytosol] + H2O [cytosol] + Trans-Delta-2-Heptadecanoic Acid [cytosol] => ADP [cytosol] + H+ [cytosol] + Pi [cytosol] + Trans-Delta-2-Heptadecanoic Acid [extracellular]. Transport of Trans-Delta-2-Heptadecanoic Acid, Extracellular, no gene assigned. PMID 24653705, 9831619, 5555776, 23104810. Closed in the default model.
- ATP [cytosol] + H2O [cytosol] + Trans,Cis,Cis-2,11,14-Eicosatrienoic Acid [cytosol] => ADP [cytosol] + H+ [cytosol] + Pi [cytosol] + Trans,Cis,Cis-2,11,14-Eicosatrienoic Acid [extracellular]. Transport of Trans, Cis, Cis-2, 11, 14-Eicosatrienoic Acid, no gene assigned. Closed in the default model.
- 5,8,11,14,17-Eicosapentenoic Acid [mitochondria] + H+ [inner mitochondria] => H+ [mitochondria] + 5,8,11,14,17-Eicosapentenoic Acid [cytosol]. Transport of 5, 8, 11, 14, 17-Eicosapentenoic Acid, Mitochondrial, encoded by UCP1. PMID 20388489, 18628202, 11446442, 10428973. Closed in the default model.
- ATP [cytosol] + H2O [cytosol] + 5,8,11,14,17-Eicosapentenoic Acid [cytosol] => ADP [cytosol] + H+ [cytosol] + Pi [cytosol] + 5,8,11,14,17-Eicosapentenoic Acid [extracellular]. Transport of 5, 8, 11, 14, 17-Eicosapentenoic Acid, Extracellular Space, no gene assigned. PMID 24653705, 9831619, 5555776, 23104810. Closed in the default model.
- 4-androstene-3,17-dione [cytosol] + ATP [cytosol] + H2O [cytosol] => ADP [cytosol] + H+ [cytosol] + Pi [cytosol] + 4-androstene-3,17-dione [extracellular]. Transport of Androst-4-Ene-3, 17-Dione, Extracellular, encoded by ABCB1. PMID 15290871.
- 5alpha-androstane-3alpha,17beta-diol [cytosol] + ATP [cytosol] + H2O [cytosol] => ADP [cytosol] + H+ [cytosol] + Pi [cytosol] + 5alpha-androstane-3alpha,17beta-diol [extracellular]. Transport of 5Alpha-Androstane-3Alpha, 17Beta-Diol, Extracellular, encoded by ABCB1. PMID 15290871.
- 2-hydroxyestradiol-17beta [cytosol] + ATP [cytosol] + H2O [cytosol] => ADP [cytosol] + H+ [cytosol] + Pi [cytosol] + 2-hydroxyestradiol-17beta [extracellular]. Transport of 2-Hydroxyestradiol-17Beta, Extracellular, encoded by ABCB1. PMID 15290871. Closed in the default model.
- 2-methoxyestrone [cytosol] + ATP [cytosol] + H2O [cytosol] => ADP [cytosol] + H+ [cytosol] + Pi [cytosol] + 2-methoxyestrone [extracellular]. Transport of 2-Methoxyestrone, Extracellular, encoded by ABCB1. PMID 15290871. Closed in the default model.
- 2-methoxyestradiol-17beta [cytosol] + ATP [cytosol] + H2O [cytosol] => ADP [cytosol] + H+ [cytosol] + Pi [cytosol] + 2-methoxyestradiol-17beta [extracellular]. Transport of 2-Methoxyestradiol-17Beta, Extracellular, encoded by ABCB1. PMID 15290871.
- 21-hydroxyallopregnanolone [cytosol] + ATP [cytosol] + H2O [cytosol] => ADP [cytosol] + H+ [cytosol] + Pi [cytosol] + 21-hydroxyallopregnanolone [extracellular]. Transport of 21-Hydroxyallopregnanolone, Extracellular, encoded by ABCB1. PMID 15290871.
- 11-deoxycortisol [cytosol] + ATP [cytosol] + H2O [cytosol] => ADP [cytosol] + H+ [cytosol] + Pi [cytosol] + 11-deoxycortisol [extracellular]. Transport of 11-Deoxycortisol, Extracellular, encoded by ABCB1. PMID 15290871.
- 11-deoxycorticosterone [cytosol] + ATP [cytosol] + H2O [cytosol] => ADP [cytosol] + H+ [cytosol] + Pi [cytosol] + 11-deoxycorticosterone [extracellular]. Transport of 11-Deoxycorticosterone, Extracellular, encoded by ABCB1. PMID 15290871.
- ATP [cytosol] + H2O [cytosol] + pregnenolone [cytosol] => ADP [cytosol] + H+ [cytosol] + Pi [cytosol] + pregnenolone [extracellular]. Transport of Pregnenolone, Extracellular, encoded by ABCB1. PMID 15290871.
- allopregnanolone [cytosol] + ATP [cytosol] + H2O [cytosol] => ADP [cytosol] + H+ [cytosol] + Pi [cytosol] + allopregnanolone [extracellular]. Transport of Allopregnanolone, Extracellular, encoded by ABCB1. PMID 15290871.
- 17alpha-hydroxyprogesterone [cytosol] + ATP [cytosol] + H2O [cytosol] => ADP [cytosol] + H+ [cytosol] + Pi [cytosol] + 17alpha-hydroxyprogesterone [extracellular]. Transport of 17Alpha-Hydroxyprogesterone, Extracellular, encoded by ABCB1. PMID 15290871.
- 17alpha-hydroxypregnenolone [cytosol] + ATP [cytosol] + H2O [cytosol] => ADP [cytosol] + H+ [cytosol] + Pi [cytosol] + 17alpha-hydroxypregnenolone [extracellular]. Transport of 17Alpha-Hydroxypregnenolone, Extracellular, encoded by ABCB1. PMID 15290871.
- 5alpha-pregnane-3,20-dione [cytosol] + ATP [cytosol] + H2O [cytosol] => ADP [cytosol] + H+ [cytosol] + Pi [cytosol] + 5alpha-pregnane-3,20-dione [extracellular]. Transport of 5Alpha-Pregnane-3, 20-Dione, Extracellular, encoded by ABCB1. PMID 15290871.
- ATP [cytosol] + H2O [cytosol] + pregnenolone sulfate [cytosol] => ADP [cytosol] + H+ [cytosol] + Pi [cytosol] + pregnenolone sulfate [extracellular]. Transport of Pregnenolone Sulfate, Extracellular, encoded by ABCB1. PMID 15290871.
- 17alpha-hydroxypregnenolone sulfate [cytosol] + ATP [cytosol] + H2O [cytosol] => ADP [cytosol] + H+ [cytosol] + Pi [cytosol] + 17alpha-hydroxypregnenolone sulfate [extracellular]. Transport of 17Alpha-Hydroxypregnenolone Sulfate, Extracellular, encoded by ABCB1. PMID 15290871.
- 4-hydroxy-2-nonenal [cytosol] + ATP [cytosol] + H2O [cytosol] => ADP [cytosol] + H+ [cytosol] + Pi [cytosol] + 4-hydroxy-2-nonenal [extracellular]. Transport (ATP-Dependent) into Extracellular Space (EC 3.6.3.44), encoded by ABCC1. PMID 17121932.
- D-glucarate [extracellular] => D-glucarate [cytosol]. Transport by Glut-5 Transporter into Extracellular Space, encoded by SLC2A5. PMID 23084044. Closed in the default model.
- 2-hydroxyphenylacetate [cytosol] + H+ [cytosol] <=> H+ [extracellular] + 2-hydroxyphenylacetate [extracellular]. 2-Hydroxyphenylacetate Proton Symport, Cytosol (EC 3.6.3.44), encoded by SLC16A1. PMID 15686408.
- N8-acetylspermidine [cytosol] <=> N8-acetylspermidine [extracellular]. N (8)-Acetylspermidinium Transport, Cytosol, encoded by SLC22A1. PMID 23851697.
- N-methylhistamine [cytosol] => N-methylhistamine [extracellular]. Facilitated Diffusion Through Uniport Oct1 into Extracellular Space (EC 3.6.3.44), encoded by SLC22A3. PMID 12883891, 16648665. Closed in the default model.
- N-methylsalsolinol [cytosol] => N-methylsalsolinol [extracellular]. Facilitated Diffusion Through Uniport Oct2 into Extracellular Space, encoded by SLC22A2. PMID 17460754. Closed in the default model.
- salsolinol [cytosol] <=> salsolinol [extracellular]. Facilitated Diffusion Through Uniport Oct2 into Extracellular Space (EC 3.6.3.44), encoded by SLC22A2. PMID 17460754.
- H+ [extracellular] + 2-oxobutyrate [extracellular] <=> 2-oxobutyrate [cytosol] + H+ [cytosol]. Transport by Monocarboxylate Transporter-2 into Extracellular Space, encoded by SLC16A7. PMID 9786900, 17502341.
- 2-oxobutyrate [cytosol] + H+ [cytosol] => 2-oxobutyrate [mitochondria] + H+ [mitochondria]. MAR05348, encoded by SLC16A8 or SLC16A6 or SLC16A7 or SLC16A3 or SLC16A1 or SLC16A4 or SLC16A5. PMID 12107270, 12739169, 12829793, 17245649, 18375207, 8476015, 8557697, 9786900.